xanthine and xanthosine salvage in an organism or community that the file does not name
Subsystem of MAGs_co_8030 (ParkinsonLab/ChickenGIT_modeling), a genome-scale metabolic model of an organism or community that the file does not name. It holds 11 reactions and 1 gene.

1. Adenosine:phosphate alpha-D-ribosyltransferase (rxn01138_c0), EC 2.4.2.1
   Phosphate + Adenosine ⇌ Ribose 1-phosphate + Adenine  (cytosol)
   Genes: MAGs_co_8030_fna21_8896_8141
   KEGG R01561; MetaNetX MNXR103343

2. Deoxyadenosine:orthophosphate ribosyltransferase (rxn01859_c0), EC 2.4.2.1
   Phosphate + Deoxyadenosine ⇌ Adenine + deoxyribose-1-phosphate  (cytosol)
   Genes: MAGs_co_8030_fna21_8896_8141
   KEGG R02557; MetaNetX MNXR103344

3. Deoxyguanosine:orthophosphate ribosyltransferase (rxn01446_c0), EC 2.4.2.1
   Phosphate + Deoxyguanosine ⇌ Guanine + deoxyribose-1-phosphate  (cytosol)
   Genes: MAGs_co_8030_fna21_8896_8141
   KEGG R01969; MetaNetX MNXR103346

4. guanosine:phosphate alpha-D-ribosyltransferase (rxn01548_c0), EC 2.4.2.1
   Phosphate + Guanosine ⇌ Ribose 1-phosphate + Guanine  (cytosol)
   Genes: MAGs_co_8030_fna21_8896_8141
   KEGG R02147; MetaNetX MNXR103345

5. inosine:phosphate alpha-D-ribosyltransferase (rxn01358_c0), EC 2.4.2.1
   Phosphate + Inosine ⇌ Ribose 1-phosphate + HYXN  (cytosol)
   Genes: MAGs_co_8030_fna21_8896_8141
   KEGG R01863; MetaNetX MNXR103347

6. Deoxyinosine:orthophosphate ribosyltransferase (rxn01985_c0), EC 2.4.2.1
   Phosphate + Deoxyinosine ⇌ HYXN + deoxyribose-1-phosphate  (cytosol)
   Genes: MAGs_co_8030_fna21_8896_8141
   KEGG R02748; MetaNetX MNXR103348

7. deoxyuridine:orthophosphate 2-deoxy-D-ribosyltransferase (rxn01799_c0), EC 2.4.2.1
   Phosphate + Deoxyuridine ⇌ Uracil + deoxyribose-1-phosphate  (cytosol)
   Genes: MAGs_co_8030_fna21_8896_8141
   KEGG R02484; MetaNetX MNXR97818

8. purine-nucleoside:phosphate ribosyltransferase (rxn01684_c0), EC 2.4.2.1
   Phosphate + Nebularine ⇌ Ribose 1-phosphate + Purine  (cytosol)
   Genes: MAGs_co_8030_fna21_8896_8141
   KEGG R08368; MetaNetX MNXR103350

9. N-Ribosylnicotinamide:orthophosphate ribosyltransferase (rxn01646_c0), EC 2.4.2.1
   Phosphate + N-Ribosylnicotinamide → H+ + Ribose 1-phosphate + Nicotinamide  (cytosol)
   Genes: MAGs_co_8030_fna21_8896_8141
   KEGG R02294; MetaNetX MNXR103048

10. Nicotinate D-ribonucleoside:orthophosphate ribosyltransferase (rxn01647_c0), EC 2.4.2.1
   Phosphate + Nicotinate D-ribonucleoside → H+ + Ribose 1-phosphate + Niacin  (cytosol)
   Genes: MAGs_co_8030_fna21_8896_8141
   KEGG R02295; MetaNetX MNXR102011

11. Xanthosine:orthophosphate ribosyltransferase (rxn01649_c0), EC 2.4.2.1
   Phosphate + Xanthosine → Ribose 1-phosphate + XAN  (cytosol)
   Genes: MAGs_co_8030_fna21_8896_8141
   KEGG R02297; MetaNetX MNXR103349